# Integrated stress response (ISR) signaling pathway - Dehalococcoides mccartyi CBDB1
KEGG pathway deh04156
Organism: Dehalococcoides mccartyi CBDB1 (Prokaryotes > Bacteria > Chloroflexota > Dehalococcoides)
Derived from the reference map by orthology, which does not show that the pathway is active here.
Class: Cellular Processes > Cell growth and death

## Genes
- tRNA-Met (tRNA-Met-1): tRNA-Met [K14230]
- tRNA-Met (tRNA-Met-2): tRNA-Met [K14230]
- tRNA-Met (tRNA-Met-3): tRNA-Met [K14230]
- dnaK (cbdbA1358): chaperone protein DnaK [K04043]
- groEL (cbdbA1393): co-chaperonin GroEL [K04077; EC 5.6.1.7]
